pyridoxal 5'-phosphate biosynthesis I in an organism or community that the file does not name
Subsystem of output_orthofinder_from_CFT073 (PaulineGHG/aucomana), a genome-scale metabolic model of an organism or community that the file does not name. It holds 7 reactions and 7 genes.

1. 1-deoxy-D-xylulose 5-phosphate synthase (DXS-RXN)
   H+ + pyruvate + D-glyceraldehyde 3-phosphate → 1-deoxy-D-xylulose 5-phosphate + CO2  (cytosol)
   Genes: SF0357

2. Pyridoxal phosphate biosynthetic protein pdxJ (PDXJ-RXN)
   1-deoxy-D-xylulose 5-phosphate + 3-amino-1-hydroxyacetone 1-phosphate → H+ + pyridoxine 5'-phosphate + phosphate + 2 H2O  (cytosol)
   Genes: SF2626

3. Pyridoxamine 5'-phosphate oxidase (PNPOXI-RXN)
   dioxygen + pyridoxine 5'-phosphate → hydrogen peroxide + pyridoxal 5'-phosphate  (cytosol)
   Genes: SF1663

4. D-erythrose 4-phosphate dehydrogenase (ERYTH4PDEHYDROG-RXN)
   D-erythrose 4-phosphate + NAD+ + H2O → 4-phospho-D-erythronate + NADH + 2 H+  (cytosol)
   Genes: SF2912

5. Erythronate-4-phosphate dehydrogenase (ERYTHRON4PDEHYDROG-RXN)
   NAD+ + 4-phospho-D-erythronate → H+ + (3R)-3-hydroxy-2-oxo-4 phosphooxybutanoate + NADH  (cytosol)
   Genes: SF2396

6. Phosphoserine aminotransferase (PSERTRANSAMPYR-RXN)
   4-phosphooxy-L-threonine + 2-oxoglutarate ⇌ (3R)-3-hydroxy-2-oxo-4 phosphooxybutanoate + L-glutamate  (cytosol)
   Genes: SF0902

7. 4-hydroxythreonine-4-phosphate dehydrogenase (RXN-13179)
   4-phosphooxy-L-threonine + NAD+ → 3-amino-1-hydroxyacetone 1-phosphate + CO2 + NADH  (cytosol)
   Genes: SF0049